filtered-Reactions.tbl (DriesClose/Validation-PaRMMoSaHN): tetrapyrrole biosynthesis I (from glutamate)
Organism: an organism or community that the file does not name
5 reactions and 5 genes.

- 2 5-Aminolevulinate => 2 H2O + H+ + Porphobilinogen in the cytosol. 5-aminolevulinate hydro-lyase (adding 5-aminolevulinate and cyclizing; porphobilinogen-forming) (EC 4.2.1.24), encoded by HFBJIN_07190.
- H2O + 4 Porphobilinogen => 4 NH3 + Hydroxymethylbilane in the cytosol. porphobilinogen:(4-[2-carboxyethyl]-3-[carboxymethyl]pyrrol-2-yl)methyltransferase (hydrolysing) (EC 2.5.1.61, 4.3.1.8), encoded by HFBJIN_07180.
- Hydroxymethylbilane <=> H2O + UroporphyrinogenIII in the cytosol. Hydroxymethylbilane hydro-lyase(cyclizing) (EC 4.2.1.75), encoded by HFBJIN_07185.
- 5-Aminolevulinate <=> L-Glutamate1-semialdehyde in the cytosol. (S)-4-Amino-5-oxopentanoate 4,5-aminomutase (EC 5.4.3.8), encoded by HFBJIN_07195.
- ATP + L-Glutamate + tRNA-Glu => PPi + H+ + AMP + L-Glutamyl-tRNA-Glu in the cytosol. L-Glutamate:tRNA(Glu) ligase (AMP-forming) (EC 6.1.1.17), encoded by HFBJIN_07700.

Genes: HFBJIN_07190, HFBJIN_07180, HFBJIN_07195, HFBJIN_07185, HFBJIN_07700